One subsystem of AGORA2 Helicobacter pylori Hp H 6, a genome-scale metabolic model of Helicobacter pylori Hp H 6, version 2.01: 3 reactions and 7 genes.
Reactions are grouped by the subsystem they have in other AGORA2 strains.

- 2 proton + 2 superoxide -> Hydrogen peroxide + O2 in the cytoplasm. Superoxide Dismutase (EC 1.15.1.1), encoded by AYS12_RS05670.
- Hydrogen peroxide + Reduced thioredoxin -> 2 Water + Oxidized thioredoxin in the cytoplasm. hydrogen peroxide reductase (thioredoxin) (EC 1.11.1.7), encoded by AYS12_RS04455 or AYS12_RS07495.
- 2 Hydrogen peroxide -> 2 Water + O2 in the cytoplasm. Hydrogen-Peroxide:Hydrogen-Peroxide Oxidoreductase Ec:1.11.1.6, encoded by WP_000247347.1 or WP_000719560.1 or AYS12_RS02720 or AYS12_RS04700 or WP_000247347.1 or WP_000719560.1 or AYS12_RS02720 or AYS12_RS04700.

Genes: AYS12_RS05670, AYS12_RS04455, AYS12_RS07495, WP_000247347.1, WP_000719560.1, AYS12_RS02720, AYS12_RS04700

Subsystem: ROS detoxification